Skeletal Muscle ['T1(81439)'] (ACabbia/tissueModels-distance): CoA Catabolism
Organism: an organism or community that the file does not name
3 reactions and 8 genes.
The model file names no subsystems; reactions are grouped by the subsystem or pathway that their identifiers have in BiGG, VMH, KEGG or MetaCyc, so a group may be only a fragment of its pathway.

reaction | equation | compartment | EC | gene rule | PMID
LAPCOAl: lysosomal acid phosphorylase (CoA) | coenzyme A(4-) + water -> 3'-dephospho-CoA(2-) + hydrogenphosphate | lysosome | - | HGNC:123 or HGNC:124 or HGNC:125 or HGNC:29609 | -
r0679: ATP:pantothenate 4-phosphotransferase Pantothenate and CoA biosynthesis EC:2.7.1.33 | N-[(R)-pantothenoyl]-L-cysteinate + ATP(4-) <-> N-[(R)-4-phosphonatopantothenoyl]-L-cysteinate(3-) + ADP(3-) + proton | cytoplasm | 2.7.1.33 | HGNC:15894 or HGNC:19365 or HGNC:19366 or HGNC:8598 | -
r0680: ATP:pantothenate 4-phosphotransferase Pantothenate and CoA biosynthesis EC:2.7.1.33 | N-[(R)-pantothenoyl]-L-cysteinate + ATP(4-) <-> N-[(R)-4-phosphonatopantothenoyl]-L-cysteinate(3-) + ADP(3-) + proton | mitochondrion | 2.7.1.33 | HGNC:15894 or HGNC:19365 or HGNC:19366 or HGNC:8598 | -

Genes: HGNC:123, HGNC:124, HGNC:125, HGNC:29609, HGNC:15894, HGNC:19365, HGNC:19366, HGNC:8598